One subsystem of Lactobacillus brevis strain 3M004 (Tjmoutinho/Lactobacillus), a genome-scale metabolic model of Levilactobacillus brevis: 9 reactions and 9 genes.
The model file names no subsystems; reactions are grouped by the subsystem or pathway that their identifiers have in BiGG, VMH, KEGG or MetaCyc, so a group may be only a fragment of its pathway.

reaction | equation | compartment | EC | gene rule | PMID
Serine-phosphoethanolamine ethanolaminephosphohydrolase | H2O + Serine phosphoethanolamine <-> L-Serine + H+ + Phosphoethanolamine | cytosol | 3.1.4.13 | 1580_._128_._peg_._895 | -
CTP:ethanolamine-phosphate cytidylyltransferase | CTP + Phosphoethanolamine <-> PPi + CDPethanolamine | cytosol | 2.7.7.14 | 1580_._128_._peg_._436 | -
sn-Glycero-3-phosphocholine glycerophosphohydrolase | H2O + Glycerophosphocholine -> H+ + Glycerol-3-phosphate + Choline | cytosol | 3.1.4.2, 3.1.4.46 | 1580_._128_._peg_._1217 or 1580_._128_._peg_._2153 or 1580_._128_._peg_._400 | -
sn-Glycerol-3-phosphate:NADP+ 2-oxidoreductase | NADP + Glycerol-3-phosphate <-> NADPH + H+ + Glycerone-phosphate | cytosol | 1.1.1.94 | 1580_._128_._peg_._2008 or 1580_._128_._peg_._2008 | -
sn-Glycerol-3-phosphate:NAD+ 2-oxidoreductase | NAD + Glycerol-3-phosphate <-> NADH + H+ + Glycerone-phosphate | cytosol | 1.1.1.8, 1.1.1.94 | 1580_._128_._peg_._2008 or 1580_._128_._peg_._2008 | -
sn-Glycero-3-phosphoethanolamine glycerophosphohydrolase | H2O + Glycerophosphoethanolamine <-> H+ + Glycerol-3-phosphate + Aminoethanol | cytosol | 3.1.4.2, 3.1.4.46 | 1580_._128_._peg_._1217 or 1580_._128_._peg_._2153 or 1580_._128_._peg_._400 | -
CTP:sn-glycerol-3-phosphate cytidylyltransferase | CTP + Glycerol-3-phosphate <-> PPi + CDPglycerol | cytosol | 2.7.7.39 | 1580_._128_._peg_._1411 | -
ethanolamine ammonia-lyase (acetaldehyde-forming) | Aminoethanol <-> NH3 + Acetaldehyde | cytosol | 4.3.1.7 | 1580_._128_._peg_._1890 | -
ATP:choline phosphotransferase | ATP + Choline <-> ADP + H+ + Phosphocholine | cytosol | 2.7.1.32 | 1580_._128_._peg_._259 | -

Genes: 1580_._128_._peg_._1890, 1580_._128_._peg_._2008, 1580_._128_._peg_._895, 1580_._128_._peg_._1217, 1580_._128_._peg_._2153, 1580_._128_._peg_._400, 1580_._128_._peg_._436, 1580_._128_._peg_._259, 1580_._128_._peg_._1411

Subsystem: Glycerophospholipid metabolism